Arginine and proline metabolism in Dietzia maris
Subsystem of 37915.26 (emmamglass/ProbioticsAndWomensHealth), a genome-scale metabolic model of Dietzia maris. It holds 26 reactions and 43 genes.
The model file names no subsystems; reactions are grouped by the subsystem or pathway that their identifiers have in BiGG, VMH, KEGG or MetaCyc, so a group may be only a fragment of its pathway.
Identifiers like acij:JS278_00711 are KEGG genes, often of other species, which seem to stand in for this genome's matching genes.

1. 1-pyrroline-5-carboxylate reductase, EC 1.5.1.2
   L-Proline + NADP <-> 1-Pyrroline-5-carboxylate + NADPH + 2 H+  (cytosol)
   Genes: acij:JS278_00711 or dlu:A6035_13325

2. 1-pyrroline-5-carboxylate reductase, EC 1.5.1.2
   NAD + L-Proline <-> NADH + 2 H+ + 1-Pyrroline-5-carboxylate  (cytosol)
   Genes: acij:JS278_00711 or dlu:A6035_13325

3. HPROa, EC 1.5.1.2
   trans-4-Hydroxy-L-proline + NAD <-> 3-Hydroxy-L-1-pyrroline-5-carboxylate + NADH + 2 H+  (cytosol)
   Genes: acij:JS278_00711 or dlu:A6035_13325

4. L-hydroxyproline dehydrogenase (NADP), EC 1.5.1.2
   NADP + trans-4-Hydroxy-L-proline <-> NADPH + 2 H+ + 3-Hydroxy-L-1-pyrroline-5-carboxylate  (cytosol)
   Genes: acij:JS278_00711 or dlu:A6035_13325

5. Creatinine iminohydrolase, EC 3.5.4.1, 3.5.4.21
   Creatinine + H2O + H+ <-> N-Methylhydantoin + NH3  (cytosol)
   Genes: dpc:A6048_13545 or sfa:Sfla_2548

6. Creatinine amidohydrolase, EC 3.5.2.10
   Creatinine + H2O <-> Creatine  (cytosol)
   Genes: dit:C3V38_02920 or dpc:A6048_12160

7. 4-Guanidinobutanamide amidohydrolase, EC 3.5.1.4
   4-Guanidinobutanamide + H2O -> 4-Guanidinobutanoate + NH3  (cytosol)
   Genes: dpc:A6048_11990 or lagg:B0E33_10030 or dlu:A6035_03035 or fbt:D770_25305 or dlu:A6035_12460 or dlu:A6035_07595

8. Urea-1-carboxylate amidohydrolase, EC 3.5.1.54
   Allophanate + H2O + 3 H+ -> 2 CO2 + 2 NH3  (cytosol)
   Genes: ndp:E2C04_14660 or acb:A1S_1269

9. N-Acetylputrescine:oxygen, EC 1.4.3.4
   N-Acetylputrescine + H2O + O2 -> N4-Acetylaminobutanal + NH3 + H2O2  (cytosol)
   Genes: nod:FOH10_20470

10. N4-Acetylaminobutanal:NAD+ oxidoreductase, EC 1.2.1.3
   H2O + NAD + N4-Acetylaminobutanal <-> 4-Acetamidobutanoate + NADH + 2 H+  (cytosol)
   Genes: dlu:A6035_11700 or dlu:A6035_05110 or cad:Curi_c27520 or sld:T261_0279 or diz:CT688_14905

11. 5-Aminopentanoate:lipoate oxidoreductase (cyclizing), EC 1.21.4.1
   (R)-Lipoic acid + 5-Aminopentanoate <-> D-Proline + Dihydrolipoate  (cytosol)
   Genes: sbh:SBI_01547 or dit:C3V38_04140 or fri:FraEuI1c_3280 or mdu:MDUV_00200

12. 4-Aminobutyraldehyde:NAD+ oxidoreductase, EC 1.2.1.3
   4-Aminobutanal + H2O + NADP <-> NADPH + 2 H+ + GABA  (cytosol)
   Genes: dlu:A6035_11700 or dlu:A6035_05110 or cad:Curi_c27520 or sld:T261_0279 or diz:CT688_14905

13. 1-pyrroline dehydrogenase, EC 1.2.1.-, 1.2.1.19, 1.2.1.3
   H2O + NAD + 4-Aminobutanal <-> NADH + 2 H+ + GABA  (cytosol)
   Genes: dlu:A6035_11700 or dlu:A6035_05110 or cad:Curi_c27520 or sld:T261_0279 or diz:CT688_14905

14. Proline Racemase, EC 5.1.1.4
   L-Proline -> D-Proline  (cytosol)
   Genes: apra:G3A50_21160 or hdi:HDIA_0807

15. rxn05124, EC 1.4.3.-, 1.4.3.M3
   gamma-L-Glutamylputrescine + H2O + O2 -> gamma-glutamyl-gamma-butyraldehyde + NH3 + H2O2  (cytosol)
   Genes: pba:PSEBR_a2018

16. 2-N-acetyl-L-ornithine:2-oxoglutarate 5-aminotransferase, EC 2.6.1.11
   N-Acetylornithine + 2-Oxoglutarate <-> 2-Acetamido-5-oxopentanoate + L-Glutamate  (cytosol)
   Genes: dit:C3V38_12900

17. Amino-Acid N-Acetyltransferase, EC 2.3.1.1
   Acetyl-CoA + L-Glutamate -> N-Acetyl-L-glutamate + CoA + H+  (cytosol)
   Genes: lua:D4A81_01520 or bgg:CFK41_07195 or dit:C3V38_03440 or seds:AAY24_15235 or dit:C3V38_04305 or acp:A2cp1_1084

18. ACETYLGLUTKIN-RXN, EC 2.7.2.8
   ATP + N-Acetyl-L-glutamate <-> n-acetylglutamyl-phosphate + ADP  (cytosol)
   Genes: dpc:A6048_07095

19. N-Acetyl-G-Glutamyl-Phosphate Reductase, Irreversible, Mitochondrial, EC 1.2.1.38
   NADPH + H+ + n-acetylglutamyl-phosphate <-> NADP + Phosphate + 2-Acetamido-5-oxopentanoate  (cytosol)
   Genes: dlu:A6035_07065

20. 2-N-acetyl-L-ornithine:L-glutamate N-acetyltransferase, EC 2.3.1.35
   L-Glutamate + N-Acetylornithine <-> Ornithine + N-Acetyl-L-glutamate  (cytosol)
   Genes: dit:C3V38_04305

21. Carbamoyl-phosphate:L-ornithine carbamoyltransferase, EC 2.1.3.3
   Ornithine + Carbamoylphosphate -> Citrulline + Phosphate + H+  (cytosol)
   Genes: dpc:A6048_07105

22. L-erythro-4-Hydroxyglutamate:2-oxoglutarate aminotransferase, EC 2.6.1.1, 2.6.1.23
   (2S,4R)-2-amino-4-hydroxypentanedioate + 2-Oxoglutarate <-> (2R)-2-hydroxy-4-oxopentanedioate + L-Glutamate  (cytosol)
   Genes: pmut:DPM13_18890 or dde:Dde_3596

23. ATP-L-glutamate 5-phosphotransferase, EC 2.7.2.11
   ATP + L-Glutamate <-> ADP + L-Glutamyl 5-phosphate  (cytosol)
   Genes: dit:C3V38_11415

24. Glutamate-5-Semialdehyde Dehydrogenase, Glyoxysome, EC 1.2.1.41
   L-Glutamyl 5-phosphate + NADPH + H+ -> L-Glutamate5-semialdehyde + NADP + Phosphate  (cytosol)
   Genes: dit:C3V38_11465

25. N-Carbamoylputrescine amidohydrolase, EC 3.5.1.53
   N-Carbamoylputrescine + H2O + 2 H+ -> Putrescine + CO2 + NH3  (cytosol)
   Genes: mad:HP15_p187g31

26. 1-Pyrroline-4-hydroxy-2-carboxylate aminohydrolase (decyclizing), EC 3.5.4.22
   NH3 + 2,5-Dioxopentanoate -> 1-Pyrroline-4-hydroxy-2-carboxylate + H2O + H+  (cytosol)
   Genes: cauf:CSW63_04790

Genes: acij:JS278_00711, dlu:A6035_13325, dpc:A6048_13545, sfa:Sfla_2548, dit:C3V38_02920, dpc:A6048_12160, dpc:A6048_11990, lagg:B0E33_10030, dlu:A6035_03035, fbt:D770_25305, dlu:A6035_12460, dlu:A6035_07595, ndp:E2C04_14660, acb:A1S_1269, nod:FOH10_20470, lua:D4A81_01520, bgg:CFK41_07195, dit:C3V38_03440, seds:AAY24_15235, dit:C3V38_04305, acp:A2cp1_1084, sbh:SBI_01547, dit:C3V38_04140, fri:FraEuI1c_3280, mdu:MDUV_00200, dlu:A6035_11700, dlu:A6035_05110, cad:Curi_c27520, sld:T261_0279, diz:CT688_14905, apra:G3A50_21160, hdi:HDIA_0807, pba:PSEBR_a2018, dpc:A6048_07095, dit:C3V38_12900, mad:HP15_p187g31, dit:C3V38_11465, pmut:DPM13_18890, dde:Dde_3596, dlu:A6035_07065, cauf:CSW63_04790, dit:C3V38_11415, dpc:A6048_07105